1261063.4 (emmamglass/Gardnerella_Pangenome): Fatty acid biosynthesis
Organism: Gardnerella pickettii JCP8017B
36 reactions and 5 genes.
The model file names no subsystems; reactions are grouped by the subsystem or pathway that their identifiers have in BiGG, VMH, KEGG or MetaCyc, so a group may be only a fragment of its pathway.
Identifiers like gvg:HMPREF0421_20805 are KEGG genes, often of other species, which seem to stand in for this genome's matching genes.

1. Acyl-Coenzyme A Ligase (rxn37337_c), EC 6.2.1.3
   Palmitate + ATP + CoA → AMP + Palmitoyl-CoA + PPi + H+  (cytosol)
   Genes: gvg:HMPREF0421_20805 or gvh:HMPREF9231_0834 or gvg:HMPREF0421_20952

2. ACCOACr (rxn38011_c), EC 6.4.1.2
   ATP + Acetyl-CoA + H2CO3 → Malonyl-CoA + ADP + Phosphate + H+  (cytosol)
   Genes: gvg:HMPREF0421_21230

3. FabD (rxn30156_c), EC 2.3.1.39, 2.3.1.85, 2.3.1.86
   H+ + Malonyl-CoA + ACP ⇌ CoA + Malonyl-acyl-carrierprotein-  (cytosol)
   Genes: gvg:HMPREF0421_21228

4. 3-oxoacyl-[acyl-carrier-protein] synthase (rxn31276_c), EC 2.3.1.179, 2.3.1.180, 2.3.1.41
   Myristoyl-ACP + Malonyl-acyl-carrierprotein- ⇌ 3-oxohexadecanoyl-acp + CO2 + ACP  (cytosol)
   Genes: gvg:HMPREF0421_21228

5. (3R)-3-Hydroxypalmitoyl-[acyl-carrier-protein]:NADP+ oxidoreductase (rxn31257_c), EC 1.1.1.100, 2.3.1.85, 2.3.1.86
   R-3-hydroxypalmitoyl-acyl-carrierprotein- + NADP + 2 H+ ⇌ NADPH + 3-oxohexadecanoyl-acp  (cytosol)
   Genes: gvg:HMPREF0421_21228

6. Acetoacetyl-[Acyl-Carrier Protein] Synthase (rxn37965_c), EC 2.3.1.179, 2.3.1.180, 2.3.1.41
   Acetyl-ACP + Malonyl-acyl-carrierprotein- ⇌ Acetoacetyl-ACP + CO2 + ACP  (cytosol)
   Genes: gvg:HMPREF0421_21228

7. (3R)-3-Hydroxybutanoyl-[acyl-carrier protein]:NADP+ oxidoreductase (rxn31254_c), EC 1.1.1.100, 2.3.1.85, 2.3.1.86
   (R)-3-Hydroxybutanoyl-[acyl-carrier protein] + NADP ⇌ NADPH + Acetoacetyl-ACP  (cytosol)
   Genes: gvg:HMPREF0421_21228

8. 3-Oxoacyl-[Acyl-Carrier-Protein] Synthase Homolog (rxn30096_c), EC 2.3.1.-, 2.3.1.179, 2.3.1.41
   hexadecanoyl-acp + H+ + Malonyl-acyl-carrierprotein- ⇌ 3-Oxostearoyl-[acp] + CO2 + ACP  (cytosol)
   Genes: gvg:HMPREF0421_21228

9. Beta-Ketoacyl-Acp Synthetase (rxn38490_c), EC 2.3.1.179, 2.3.1.180, 2.3.1.41
   Dodecanoyl-ACP + Malonyl-acyl-carrierprotein- ⇌ CO2 + 3-oxotetradecanoyl-acp + ACP  (cytosol)
   Genes: gvg:HMPREF0421_21228

10. 3-Oxo-Meristoyl-[Acyl-Carrier Protein] Reductase (rxn38492_c), EC 1.1.1.100, 2.3.1.85, 2.3.1.86
   HMA + NADP ⇌ 3-oxotetradecanoyl-acp + NADPH  (cytosol)
   Genes: gvg:HMPREF0421_21228

11. 3-oxo-dodecanoyl-[acyl-carrier protein] synthase (rxn38487_c), EC 2.3.1.179, 2.3.1.180, 2.3.1.41
   Decanoyl-ACP + Malonyl-acyl-carrierprotein- ⇌ CO2 + 3-oxododecanoyl-acp + ACP  (cytosol)
   Genes: gvg:HMPREF0421_21228

12. 3-Oxo-Dodecanoyl-[Acyl-Carrier Protein] Reductase (rxn38489_c), EC 1.1.1.100, 2.3.1.85, 2.3.1.86
   D-3-Hydroxydodecanoyl-[acp] + NADP ⇌ 3-oxododecanoyl-acp + NADPH  (cytosol)
   Genes: gvg:HMPREF0421_21228

13. 3-oxo-decanoyl-[acyl-carrier protein] synthase (rxn38486_c), EC 2.3.1.179, 2.3.1.180, 2.3.1.41
   Octanoyl-ACP + Malonyl-acyl-carrierprotein- ⇌ 3-oxodecanoyl-acp + CO2 + ACP  (cytosol)
   Genes: gvg:HMPREF0421_21228

14. (3R)-3-Hydroxydecanoyl-[acyl-carrier-protein]:NADP+ oxidoreductase (rxn31255_c), EC 1.1.1.100, 2.3.1.85, 2.3.1.86
   (R)-3-Hydroxydecanoyl-[acyl-carrier protein] + NADP ⇌ NADPH + H+ + 3-oxodecanoyl-acp  (cytosol)
   Genes: gvg:HMPREF0421_21228

15. 3-oxoacyl-[acyl-carrier-protein] synthase III, beta-ketoacyl-ACP synthase III / 3-ketoacyl-acyl carrier protein synthase III (KAS III) (rxn31225_c), EC 2.3.1.179, 2.3.1.180, 2.3.1.38
   Acetyl-CoA + ACP ⇌ CoA + Acetyl-ACP  (cytosol)
   Genes: gvg:HMPREF0421_21228

16. 3-oxo-hexanoyl-[acyl-carrier protein] synthase (rxn38482_c), EC 2.3.1.179, 2.3.1.180, 2.3.1.41
   Butyryl-ACP + Malonyl-acyl-carrierprotein- ⇌ 3-Oxohexanoyl-[acp] + CO2 + ACP  (cytosol)
   Genes: gvg:HMPREF0421_21228

17. 3-Hydroxyhexanoyl-[Acyl-Carrier Protein] Reductase (rxn38484_c), EC 1.1.1.100, 2.3.1.85, 2.3.1.86
   NADP + D-3-Hydroxyhexanoyl-[acp] ⇌ NADPH + 3-Oxohexanoyl-[acp]  (cytosol)
   Genes: gvg:HMPREF0421_21228

18. 3-oxo-octanoyl-[acyl-carrier protein] synthase (rxn38485_c), EC 2.3.1.179, 2.3.1.180, 2.3.1.41
   H+ + Hexanoyl-ACP + Malonyl-acyl-carrierprotein- ⇌ CO2 + 3-oxooctanoyl-acp + ACP  (cytosol)
   Genes: gvg:HMPREF0421_21228

19. (3R)-3-Hydroxyoctanoyl-[acyl-carrier-protein]:NADP+ oxidoreductase (rxn31256_c), EC 1.1.1.100, 2.3.1.85, 2.3.1.86
   (R)-3-Hydroxyoctanoyl-[acyl-carrier protein] + NADP ⇌ 3-oxooctanoyl-acp + NADPH + H+  (cytosol)
   Genes: gvg:HMPREF0421_21228

20. 3-oxoacyl-[acyl-carrier-protein] reductase (rxn30175_c), EC 1.1.1.100
   NADPH + H+ + 3-Oxostearoyl-[acp] ⇌ NADP + 3-Hydroxystearoyl-[acp]  (cytosol)
   Genes: gvg:HMPREF0421_21228

21. 3-Hydroxyacyl-Thioester Dehydratase (rxn30140_c), EC 4.2.1.-
   3-Hydroxystearoyl-[acp] ⇌ (2E)-Octadecenoyl-[acp] + H2O  (cytosol)
   Genes: gvg:HMPREF0421_21228

22. Trans-Octadec-2-Enoyl-[Acyl-Carrier-Protein] Reductase (rxn25720_c), EC 1.3.1.-, 1.3.1.9
   Stearoyl-[acyl-carrier protein] + NAD ⇌ NADH + H+ + (2E)-Octadecenoyl-[acp]  (cytosol)
   Genes: gvg:HMPREF0421_21228

23. Trans Dodec-2-Enoyl-[Acp] Reductase (rxn25749_c), EC 1.3.1.9, 2.3.1.86
   Dodecanoyl-ACP + NAD ⇌ (2E)-Dodecenoyl-[acp] + NADH + 2 H+  (cytosol)
   Genes: gvg:HMPREF0421_21228

24. Fatty-Acid Synthase (rxn31325_c), EC 2.3.1.85, 2.3.1.86, 4.2.1.58
   D-3-Hydroxydodecanoyl-[acp] ⇌ H2O + (2E)-Dodecenoyl-[acp]  (cytosol)
   Genes: gvg:HMPREF0421_21228

25. 2enoyl-acp reductase (c10:0) (rxn31272_c), EC 1.3.1.9, 2.3.1.86
   Decanoyl-ACP + NAD ⇌ (2E)-Decenoyl-[acp] + NADH + 2 H+  (cytosol)
   Genes: gvg:HMPREF0421_21228

26. Fatty-Acid Synthase (rxn31324_c), EC 2.3.1.85, 2.3.1.86, 4.2.1.58
   (R)-3-Hydroxydecanoyl-[acyl-carrier protein] ⇌ H2O + H+ + (2E)-Decenoyl-[acp]  (cytosol)
   Genes: gvg:HMPREF0421_21228

27. Fatty-Acid Synthase (rxn31323_c), EC 2.3.1.85, 2.3.1.86, 4.2.1.58
   (R)-3-Hydroxyoctanoyl-[acyl-carrier protein] ⇌ (2E)-Octenoyl-[acp] + H2O  (cytosol)
   Genes: gvg:HMPREF0421_21228

28. Trans Oct-2-Enoyl-[Acp] Reductase (rxn25746_c), EC 1.3.1.9, 2.3.1.86
   Octanoyl-ACP + NAD ⇌ NADH + H+ + (2E)-Octenoyl-[acp]  (cytosol)
   Genes: gvg:HMPREF0421_21228

29. Fatty-Acid Synthase (rxn31326_c), EC 2.3.1.85, 2.3.1.86, 4.2.1.59
   HMA ⇌ (2E)-Tetradecenoyl-[acp] + H2O  (cytosol)
   Genes: gvg:HMPREF0421_21228

30. C-acyltransferase(decarboxylating, oxoacyl- and enoyl-reducing) (rxn31275_c), EC 1.3.1.9, 2.3.1.86
   NAD + Myristoyl-ACP ⇌ NADH + 2 H+ + (2E)-Tetradecenoyl-[acp]  (cytosol)
   Genes: gvg:HMPREF0421_21228

31. 2enoyl-acp reductase (c16:0) (rxn31277_c), EC 1.3.1.9, 2.3.1.86
   NAD + hexadecanoyl-acp ⇌ (2E)-Hexadecenoyl-[acp] + NADH + H+  (cytosol)
   Genes: gvg:HMPREF0421_21228

32. Fatty-Acid Synthase (rxn31327_c), EC 2.3.1.85, 2.3.1.86, 4.2.1.61
   2 H+ + R-3-hydroxypalmitoyl-acyl-carrierprotein- ⇌ H2O + (2E)-Hexadecenoyl-[acp]  (cytosol)
   Genes: gvg:HMPREF0421_21228

33. Trans Hex-2-Enoyl-[Acp]-Reductase (rxn25745_c), EC 1.3.1.9, 2.3.1.86
   Hexanoyl-ACP + NAD ⇌ (2E)-Hexenoyl-[acp] + NADH + H+  (cytosol)
   Genes: gvg:HMPREF0421_21228

34. Fatty-Acid Synthase (rxn31322_c), EC 2.3.1.85, 2.3.1.86, 4.2.1.58
   D-3-Hydroxyhexanoyl-[acp] ⇌ H2O + (2E)-Hexenoyl-[acp]  (cytosol)
   Genes: gvg:HMPREF0421_21228

35. 2enoyl-acp reductase (c4:0) (rxn31253_c), EC 1.3.1.9, 2.3.1.86
   Butyryl-ACP + NAD ⇌ But-2-enoyl-[acyl-carrier protein] + NADH + 2 H+  (cytosol)
   Genes: gvg:HMPREF0421_21228

36. Crotonoyl-[Acyl-Carrier-Protein] Hydratase (rxn31321_c), EC 4.2.1.58
   (R)-3-Hydroxybutanoyl-[acyl-carrier protein] ⇌ H2O + But-2-enoyl-[acyl-carrier protein]  (cytosol)
   Genes: gvg:HMPREF0421_21228